KBase model GCF_000706685.1: Reactions with no subsystem (part 1 of 2)
Organism: Staphylococcus xylosus
249 reactions and 193 genes.

- ATP + CoA + fa6 → PPi + AMP + fa6coa in the cytosol. FACOAL160(ISO) (EC 6.2.1.3), encoded by BE24_RS12595 and BE24_RS12245 and BE24_RS00620 and BE24_RS10400 and BE24_RS13530.
- fa6coa + 1-isohexadecanoyl-sn-glycerol 3-phosphate → CoA + H+ + 1,2-diisohexadecanoyl-sn-glycerol 3-phosphate in the cytosol. isohexadecanoyl-1-acylglycerol-3-phosphate O-acyltransferase (EC 2.3.1.51), encoded by BE24_RS06020.
- CTP + 1,2-diisohexadecanoyl-sn-glycerol 3-phosphate ⇌ PPi + H+ + CDP-1,2-diisohexadecanoylglycerol in the cytosol. isohexadecanoyl-phosphatidate cytidylyltransferase (EC 2.7.7.41), encoded by BE24_RS03430.
- Glycerol-3-phosphate + CDP-1,2-diisohexadecanoylglycerol ⇌ CMP + Diisohexadecanoylphosphatidylglycerophosphate in the cytosol. isohexadecanoyl-CDPdiacylglycerol:sn-glycerol-3-phosphate 3-phosphatidyltransferase (EC 2.7.8.5), encoded by BE24_RS03550.
- ATP + 1,2-Diisohexadecanoyl-sn-glycerol ⇌ ADP + 1,2-diisohexadecanoyl-sn-glycerol 3-phosphate in the cytosol. isohexadecanoyl-Diacylglycerol kinase (EC 2.7.1.107), encoded by BE24_RS05005.
- Glycerol-3-phosphate + fa6coa → CoA + 1-isohexadecanoyl-sn-glycerol 3-phosphate in the cytosol. isohexadecanoyl-glycerol-3-phosphate O-acyltransferase (EC 2.3.1.15), encoded by BE24_RS03905 and BE24_RS03265.
- CoA + 2 H+ + 14-methyl-pentadecanoyl-ACP ⇌ fa6coa + ACP in the cytosol. 14-methyl-pentadecanoyl-ACP:[acyl-carrier-protein] transferase (EC 2.3.1.0), encoded by BE24_RS03270.
- CoA + Myristoyl-ACP ⇌ Myristoyl-CoA + ACP in the cytosol. [Acyl-carrier-protein] acetyltransferase, encoded by BE24_RS03270.
- Glycerol-3-phosphate + Myristoyl-CoA → CoA + 1-tetradecanoyl-sn-glycerol 3-phosphate in the cytosol. myristoyl-glycerol-3-phosphate O-acyltransferase (EC 2.3.1.15), encoded by BE24_RS03905 and BE24_RS03265.
- H+ + Myristoyl-CoA + 1-tetradecanoyl-sn-glycerol 3-phosphate → CoA + 1,2-ditetradecanoyl-sn-glycerol 3-phosphate in the cytosol. myristoyl-1-acylglycerol-3-phosphate O-acyltransferase (EC 2.3.1.51), encoded by BE24_RS06020.
- CoA + H+ + Octodecanoyl-ACP ⇌ strcoa + ACP in the cytosol. stearyl-ACP:[acyl-carrier-protein] transferase (EC 2.3.1.3), encoded by BE24_RS03270.
- H+ + strcoa + 1-octadecanoyl-sn-glycerol 3-phosphate → CoA + 1,2-dioctadecanoyl-sn-glycerol 3-phosphate in the cytosol. stearoyl-1-acylglycerol-3-phosphate O-acyltransferase (EC 2.3.1.51), encoded by BE24_RS06020.
- CoA + 2 H+ + 13-methyl-tetra-decanoyl-ACP ⇌ fa3coa + ACP in the cytosol. 13-methyl-tetra-decanoyl-ACP:[acyl-carrier-protein] transferase (EC 2.3.1.0), encoded by BE24_RS03270.
- Glycerol-3-phosphate + fa3coa → CoA + 1-isopentadecanoyl-sn-glycerol 3-phosphate in the cytosol. isopentadecanoyl-glycerol-3-phosphate O-acyltransferase (EC 2.3.1.15), encoded by BE24_RS03905 and BE24_RS03265.
- fa3coa + 1-isopentadecanoyl-sn-glycerol 3-phosphate → CoA + H+ + 1,2-diisopentadecanoyl-sn-glycerol 3-phosphate in the cytosol. isopentadecanoyl-1-acylglycerol-3-phosphate O-acyltransferase (EC 2.3.1.51), encoded by BE24_RS06020.
- ATP + 1,2-Diisopentadecanoyl-sn-glycerol ⇌ ADP + 1,2-diisopentadecanoyl-sn-glycerol 3-phosphate in the cytosol. isopentadecanoyl-Diacylglycerol kinase (EC 2.7.1.107), encoded by BE24_RS05005.
- CTP + 1,2-diisopentadecanoyl-sn-glycerol 3-phosphate ⇌ PPi + H+ + CDP-1,2-diisopentadecanoylglycerol in the cytosol. isopentadecanoyl-phosphatidate cytidylyltransferase (EC 2.7.7.41), encoded by BE24_RS03430.
- Glycerol-3-phosphate + CDP-1,2-diisopentadecanoylglycerol ⇌ CMP + Diisopentadecanoylphosphatidylglycerophosphate in the cytosol. isopentadecanoyl-CDPdiacylglycerol:sn-glycerol-3-phosphate 3-phosphatidyltransferase (EC 2.7.8.5), encoded by BE24_RS03550.
- 2-Methylbutyryl-CoA + ACP ⇌ CoA + H+ + 2-methylbutyryl-ACP in the cytosol. 2-methylbutanoyl-CoA:[acyl-carrier-protein] transferase (EC 2.3.1.0), encoded by BE24_RS03270.
- Malonyl-acyl-carrierprotein- + 2-methylbutyryl-ACP → CO2 + ACP + 4-methyl-3-oxo-hexanoyl-ACP in the cytosol. 4-methyl-3-oxo-hexanoyl-ACP:malonyl-[acyl-carrier-protein] C-acyltransferase (decarboxylating) (EC 2.3.1.0), encoded by BE24_RS13315 and BE24_RS02190 and BE24_RS02195 and BE24_RS13125.
- Isobutyryl-CoA + ACP ⇌ CoA + H+ + isobutyryl-ACP in the cytosol. 2-methylpropionyl-CoA:[acyl-carrier-protein] transferase (EC 2.3.1.0), encoded by BE24_RS03270.
- Malonyl-acyl-carrierprotein- + isobutyryl-ACP → CO2 + ACP + 4-methyl-3-oxo-pentanoyl-ACP in the cytosol. 2-methylpropionyl-ACP:malonyl-[acyl-carrier-protein] C-acyltransferase (decarboxylating) (EC 2.3.1.0), encoded by BE24_RS13315 and BE24_RS02190 and BE24_RS02195 and BE24_RS13125.
- CoA + 2 H+ + 14-methyl-hexa-decanoyl-ACP ⇌ fa12coa + ACP in the cytosol. 14-methyl-hexa-decanoyl-ACP:[acyl-carrier-protein] transferase (EC 2.3.1.0), encoded by BE24_RS03270.
- fa12coa + 1-anteisoheptadecanoyl-sn-glycerol 3-phosphate → CoA + H+ + 1,2-dianteisoheptadecanoyl-sn-glycerol 3-phosphate in the cytosol. anteisoheptadecanoyl-1-acylglycerol-3-phosphate O-acyltransferase (EC 2.3.1.51), encoded by BE24_RS06020.
- ATP + 1,2-Dianteisoheptadecanoyl-sn-glycerol ⇌ ADP + 1,2-dianteisoheptadecanoyl-sn-glycerol 3-phosphate in the cytosol. anteisoheptadecanoyl-Diacylglycerol kinase (EC 2.7.1.107), encoded by BE24_RS05005.
- CTP + 1,2-dianteisoheptadecanoyl-sn-glycerol 3-phosphate ⇌ PPi + H+ + CDP-1,2-dianteisoheptadecanoylglycerol in the cytosol. anteisoheptadecanoyl-phosphatidate cytidylyltransferase (EC 2.7.7.41), encoded by BE24_RS03430.
- Glycerol-3-phosphate + CDP-1,2-dianteisoheptadecanoylglycerol ⇌ CMP + Dianteisoheptadecanoylphosphatidylglycerophosphate in the cytosol. anteisoheptadecanoyl-CDPdiacylglycerol:sn-glycerol-3-phosphate 3-phosphatidyltransferase (EC 2.7.8.5), encoded by BE24_RS03550.
- H2O + Dianteisoheptadecanoylphosphatidylglycerophosphate → Phosphate + H+ + Dianteisoheptadecanoylphosphatidylglycerol in the cytosol. anteisoheptadecanoyl-Phosphatidylglycerophosphate phosphohydrolase (EC 3.1.3.27), no gene assigned.
- 2 Dianteisoheptadecanoylphosphatidylglycerol ⇌ Glycerol + Anteisoheptadecanoylcardiolipin (B. subtilis) in the cytosol. anteisoheptadecanoyl-cardiolipin synthase, encoded by BE24_RS07610 and BE24_RS10665.
- 2 Phosphatidylglycerol dioctadecanoyl ⇌ Glycerol + Stearoylcardiolipin (B. subtilis) in the cytosol. stearoyl-cardiolipin synthase, encoded by BE24_RS07610 and BE24_RS10665.
- 2 Diisoheptadecanoylphosphatidylglycerol ⇌ Glycerol + Isoheptadecanoylcardiolipin (B. subtilis) in the cytosol. isoheptadecanoyl-cardiolipin synthase, encoded by BE24_RS07610 and BE24_RS10665.
- 2 Phosphatidylglycerol ditetradecanoyl ⇌ Glycerol + Myristoylcardiolipin (B. subtilis) in the cytosol. myristoyl-cardiolipin synthase, encoded by BE24_RS07610 and BE24_RS10665.
- 2 Diisohexadecanoylphosphatidylglycerol ⇌ Glycerol + Isohexadecanoylcardiolipin (B. subtilis) in the cytosol. isohexadecanoyl-cardiolipin synthase, encoded by BE24_RS07610 and BE24_RS10665.
- 2 Diisopentadecanoylphosphatidylglycerol ⇌ Glycerol + Isopentadecanoylcardiolipin (B. subtilis) in the cytosol. isopentadecanoyl-cardiolipin synthase, encoded by BE24_RS07610 and BE24_RS10665.
- 2 Phosphatidylglycerol dihexadecanoyl ⇌ Glycerol + Palmitoylcardiolipin (B. subtilis) in the cytosol. palmitoyl-cardiolipin synthase, encoded by BE24_RS07610 and BE24_RS10665.
- 2 Diisotetradecanoylphosphatidylglycerol ⇌ Glycerol + Isotetradecanoylcardiolipin (B. subtilis) in the cytosol. isotetradecanoyl-cardiolipin synthase, encoded by BE24_RS07610 and BE24_RS10665.
- 2 Dianteisopentadecanoylphosphatidylglycerol ⇌ Glycerol + Anteisopentadecanoylcardiolipin (B. subtilis) in the cytosol. anteisopentadecanoyl-cardiolipin synthase, encoded by BE24_RS07610 and BE24_RS10665.
- 41.2914 ATP + 0.00793966 NAD + 0.00793966 NADP + 0.00793966 CoA + 0.00793966 FAD + 0.00793966 Pyridoxal phosphate + 0.00793966 S-Adenosyl-L-methionine + 0.261005 L-Glutamate + 0.00793966 Heme + 0.00793966 Mn2+ + 0.409331 Glycine + 0.00793966 Zn2+ + 0.267561 L-Alanine + 0.0424026 GTP + 0.323695 L-Lysine + 0.148326 L-Aspartate + 0.00793966 GSH + 0.00793966 Sulfate + 0.193398 L-Arginine + 0.0261242 CTP + 0.261005 L-Glutamine + 0.216753 L-Serine + 0.00793966 TPP + 0.00793966 Cu2+ + 0.113498 L-Methionine + 0.0282247 UTP + 0.00793966 Ca2+ + 0.0544956 L-Tryptophan + 0.176189 L-Phenylalanine + 41.257 H+ + 0.11104 L-Tyrosine + 0.056954 L-Cysteine + 0.00793966 Tetrahydrofolate + 0.00793966 Cl- + 0.34746 L-Leucine + 0.018089 dATP + 0.00793966 Putrescine + 0.0819482 L-Histidine + 0.161028 L-Proline + 0.148326 L-Asparagine + 0.00793966 Co2+ + 0.307716 L-Valine + 0.186842 L-Threonine + 0.00793966 Calomide + 0.00793966 10-Formyltetrahydrofolate + 0.00793966 K+ + 0.00793966 Riboflavin + 0.00878917 dGTP + 0.00793966 Mg + 0.00793966 Spermidine + 0.270429 L-Isoleucine + 0.00793966 5-Methyltetrahydrofolate + 0.00878917 dCTP + 0.018089 TTP + 0.00793966 Siroheme + 0.00180606 Bactoprenyl diphosphate + 0.00793966 Fe2+ + 0.00793966 fe3 + 0.00180606 tcam + 0.00793966 ACP + 0.00793966 2-Demethylmenaquinone 8 + 0.00793966 Menaquinone 8 + 0.00858713 phosphatidylethanolamine dioctadecanoyl + 0.00858713 Phosphatidylglycerol dioctadecanoyl + 0.00793966 Ubiquinone-8 + 0.00180606 Peptidoglycan polymer (n subunits) + 0.00180606 glycerol teichoic acid (n=45), linked, unsubstituted + 0.00180606 glycerol teichoic acid (n=45), linked, D-ala substituted + 0.00180606 glycerol teichoic acid (n=45), linked, glucose substituted + 0.00858713 Diisoheptadecanoylphosphatidylethanolamine + 0.00858713 Dianteisoheptadecanoylphosphatidylethanolamine + 0.00858713 Diisoheptadecanoylphosphatidylglycerol + 0.00858713 Dianteisoheptadecanoylphosphatidylglycerol + 0.00180606 Stearoyllipoteichoic acid (n=24), linked, unsubstituted + 0.00180606 Isoheptadecanoyllipoteichoic acid (n=24), linked, unsubstituted + 0.00180606 Anteisoheptadecanoyllipoteichoic acid (n=24), linked, unsubstituted + 0.00180606 Stearoyllipoteichoic acid (n=24), linked, glucose substituted + 0.00180606 Isoheptadecanoyllipoteichoic acid (n=24), linked, glucose substituted + 0.00180606 Anteisoheptadecanoyllipoteichoic acid (n=24), linked, glucose substituted + 0.00180606 Stearoyllipoteichoic acid (n=24), linked, N-acetyl-D-glucosamine + 0.00180606 Isoheptadecanoyllipoteichoic acid (n=24), linked, N-acetyl-D-glucosamine + 0.00180606 Anteisoheptadecanoyllipoteichoic acid (n=24), linked, N-acetyl-D-glucosamine + 0.00180606 Stearoyllipoteichoic acid (n=24), linked, D-alanine substituted + 0.00180606 Isoheptadecanoyllipoteichoic acid (n=24), linked, D-alanine substituted + 0.00180606 Anteisoheptadecanoyllipoteichoic acid (n=24), linked, D-alanine substituted + 0.00858713 Stearoylcardiolipin (B. subtilis) + 0.00858713 Isoheptadecanoylcardiolipin (B. subtilis) + 0.00858713 Anteisoheptadecanoylcardiolipin (B. subtilis) + Protein biosynthesis + DNA replication + RNA transcription → 45.354 H2O + 41.257 ADP + 41.2491 Phosphate + 0.184903 PPi + 0.00793966 Dimethylbenzimidazole + 0.00793966 Cobinamide + Biomass + 0.00793966 apo-ACP + 0.00722423 Peptidoglycan polymer (n-1 subunits) in the cytosol. GramPositiveBiomass auto biomass, no gene assigned.
- Prenol-45n teichoic acid-glucose substituted + Peptidoglycan polymer (n-1 subunits) ⇌ H+ + Undecaprenylphosphate + glycerol teichoic acid (n=45), linked, glucose substituted in the cytosol. Teichoic acid (glucose substituted) export (EC 3.6.3.40), encoded by BE24_RS06985 and BE24_RS06510 and BE24_RS06990 and BE24_RS00910 and BE24_RS00905.
- Prenol-45n teichoic acid + Peptidoglycan polymer (n-1 subunits) ⇌ H+ + Undecaprenylphosphate + glycerol teichoic acid (n=45), linked, unsubstituted in the cytosol. Teichoic acid (unsubstituted) export (EC 3.6.3.40), encoded by BE24_RS06985 and BE24_RS06510 and BE24_RS00905 and BE24_RS00910 and BE24_RS06990.
- Prenol-45n teichoic acid-alanine substituted + Peptidoglycan polymer (n-1 subunits) ⇌ H+ + Undecaprenylphosphate + glycerol teichoic acid (n=45), linked, D-ala substituted in the cytosol. Teichoic acid (D-alanine substituted) export (EC 3.6.3.40), encoded by BE24_RS06985 and BE24_RS06510 and BE24_RS00905 and BE24_RS00910 and BE24_RS06990.
- Undecaprenyl-diphospho-N-acetylmuramoyl--N-acetylglucosamine-L-ala-D-glu-meso-2-6-diaminopimeloyl-D-ala-D-ala + Peptidoglycan polymer (n-1 subunits) ⇌ Bactoprenyl diphosphate + Peptidoglycan polymer (n subunits) in the cytosol. Peptidoglycan subunit synthesis, encoded by BE24_RS04455 and BE24_RS06035.
- L-Serine + CDP-1,2-dianteisoheptadecanoylglycerol → CMP + 2 H+ + Dianteisoheptadecanoylphosphatidylserine in the cytosol. anteisoheptadecanoyl-CDPdiacylglycerol-serine O-phosphatidyltransferase (EC 2.7.8.8), no gene assigned.
- 2 H+ + Dianteisoheptadecanoylphosphatidylserine → CO2 + Dianteisoheptadecanoylphosphatidylethanolamine in the cytosol. anteisoheptadecanoyl-phosphatidylserine decarboxylase (EC 4.1.1.65), no gene assigned.
- Glycerol-3-phosphate + fa12coa → CoA + 1-anteisoheptadecanoyl-sn-glycerol 3-phosphate in the cytosol. anteisoheptadecanoyl-glycerol-3-phosphate O-acyltransferase (EC 2.3.1.15), encoded by BE24_RS03905 and BE24_RS03265.
- CoA + 2 H+ + 12-methyl-tetra-decanoyl-ACP ⇌ fa4coa + ACP in the cytosol. 12-methyl-tetra-decanoyl-ACP:[acyl-carrier-protein] transferase (EC 2.3.1.0), encoded by BE24_RS03270.
- Glycerol-3-phosphate + fa4coa → CoA + 1-anteisopentadecanoyl-sn-glycerol 3-phosphate in the cytosol. anteisopentadecanoyl-glycerol-3-phosphate O-acyltransferase (EC 2.3.1.15), encoded by BE24_RS03905 and BE24_RS03265.
- fa4coa + 1-anteisopentadecanoyl-sn-glycerol 3-phosphate → CoA + H+ + 1,2-dianteisopentadecanoyl-sn-glycerol 3-phosphate in the cytosol. anteisopentadecanoyl-1-acylglycerol-3-phosphate O-acyltransferase (EC 2.3.1.51), encoded by BE24_RS06020.
- CTP + 1,2-dianteisopentadecanoyl-sn-glycerol 3-phosphate ⇌ PPi + H+ + CDP-1,2-dianteisopentadecanoylglycerol in the cytosol. anteisopentadecanoyl-phosphatidate cytidylyltransferase (EC 2.7.7.41), encoded by BE24_RS03430.
- Glycerol-3-phosphate + CDP-1,2-dianteisopentadecanoylglycerol ⇌ CMP + Dianteisopentadecanoylphosphatidylglycerophosphate in the cytosol. anteisopentadecanoyl-CDPdiacylglycerol:sn-glycerol-3-phosphate 3-phosphatidyltransferase (EC 2.7.8.5), encoded by BE24_RS03550.
- ATP + 1,2-Dianteisopentadecanoyl-sn-glycerol ⇌ ADP + 1,2-dianteisopentadecanoyl-sn-glycerol 3-phosphate in the cytosol. anteisopentadecanoyl-Diacylglycerol kinase (EC 2.7.1.107), encoded by BE24_RS05005.
- CoA + 2 H+ + 12-methyl-tridecanoyl-ACP ⇌ fa1coa + ACP in the cytosol. 12-methyl-tridecanoyl-ACP:[acyl-carrier-protein] transferase (EC 2.3.1.0), encoded by BE24_RS03270.
- fa1coa + 1-isotetradecanoyl-sn-glycerol 3-phosphate → CoA + H+ + 1,2-diisotetradecanoyl-sn-glycerol 3-phosphate in the cytosol. isotetradecanoyl-1-acylglycerol-3-phosphate O-acyltransferase (EC 2.3.1.51), encoded by BE24_RS06020.
- CTP + 1,2-diisotetradecanoyl-sn-glycerol 3-phosphate ⇌ PPi + H+ + CDP-1,2-diisotetradecanoylglycerol in the cytosol. isotetradecanoyl-phosphatidate cytidylyltransferase (EC 2.7.7.41), encoded by BE24_RS03430.
- Glycerol-3-phosphate + CDP-1,2-diisotetradecanoylglycerol ⇌ CMP + Diisotetradecanoylphosphatidylglycerophosphate in the cytosol. isotetradecanoyl-CDPdiacylglycerol:sn-glycerol-3-phosphate 3-phosphatidyltransferase (EC 2.7.8.5), encoded by BE24_RS03550.
- ATP + 1,2-Diisotetradecanoyl-sn-glycerol ⇌ ADP + 1,2-diisotetradecanoyl-sn-glycerol 3-phosphate in the cytosol. isotetradecanoyl-Diacylglycerol kinase (EC 2.7.1.107), encoded by BE24_RS05005.
- Glycerol-3-phosphate + fa1coa → CoA + 1-isotetradecanoyl-sn-glycerol 3-phosphate in the cytosol. isotetradecanoyl-glycerol-3-phosphate O-acyltransferase (EC 2.3.1.15), encoded by BE24_RS03905 and BE24_RS03265.
- CoA + 2 H+ + 15-methyl-hexa-decanoyl-ACP ⇌ fa11coa + ACP in the cytosol. 15-methyl-hexa-decanoyl-ACP:[acyl-carrier-protein] transferase (EC 2.3.1.0), encoded by BE24_RS03270.
- Glycerol-3-phosphate + fa11coa → CoA + 1-isoheptadecanoyl-sn-glycerol 3-phosphate in the cytosol. isoheptadecanoyl-glycerol-3-phosphate O-acyltransferase (EC 2.3.1.15), encoded by BE24_RS03905 and BE24_RS03265.
- fa11coa + 1-isoheptadecanoyl-sn-glycerol 3-phosphate → CoA + H+ + 1,2-diisoheptadecanoyl-sn-glycerol 3-phosphate in the cytosol. isoheptadecanoyl-1-acylglycerol-3-phosphate O-acyltransferase (EC 2.3.1.51), encoded by BE24_RS06020.
- ATP + 1,2-Diisoheptadecanoyl-sn-glycerol ⇌ ADP + 1,2-diisoheptadecanoyl-sn-glycerol 3-phosphate in the cytosol. isoheptadecanoyl-Diacylglycerol kinase (EC 2.7.1.107), encoded by BE24_RS05005.
- CTP + 1,2-diisoheptadecanoyl-sn-glycerol 3-phosphate ⇌ PPi + H+ + CDP-1,2-diisoheptadecanoylglycerol in the cytosol. isoheptadecanoyl-phosphatidate cytidylyltransferase (EC 2.7.7.41), encoded by BE24_RS03430.
- Glycerol-3-phosphate + CDP-1,2-diisoheptadecanoylglycerol ⇌ CMP + Diisoheptadecanoylphosphatidylglycerophosphate in the cytosol. isoheptadecanoyl-CDPdiacylglycerol:sn-glycerol-3-phosphate 3-phosphatidyltransferase (EC 2.7.8.5), encoded by BE24_RS03550.
- H2O + Diisoheptadecanoylphosphatidylglycerophosphate → Phosphate + H+ + Diisoheptadecanoylphosphatidylglycerol in the cytosol. isoheptadecanoyl-Phosphatidylglycerophosphate phosphohydrolase (EC 3.1.3.27), no gene assigned.
- L-Serine + CDP-1,2-diisoheptadecanoylglycerol → CMP + 2 H+ + Diisoheptadecanoylphosphatidylserine in the cytosol. isoheptadecanoyl-CDPdiacylglycerol-serine O-phosphatidyltransferase (EC 2.7.8.8), no gene assigned.
- 2 H+ + Diisoheptadecanoylphosphatidylserine → CO2 + Diisoheptadecanoylphosphatidylethanolamine in the cytosol. isoheptadecanoyl-phosphatidylserine decarboxylase (EC 4.1.1.65), no gene assigned.
- Isovaleryl-CoA + ACP ⇌ CoA + H+ + isovaleryl-ACP in the cytosol. 3-methylbutanoyl-CoA:[acyl-carrier-protein] transferase (EC 2.3.1.0), encoded by BE24_RS03270.
- Malonyl-acyl-carrierprotein- + isovaleryl-ACP → CO2 + ACP + 5-methyl-3-oxo-hexanoyl-ACP in the cytosol. 3-methylbutanoyl-ACP:malonyl-[acyl-carrier-protein] C-acyltransferase (decarboxylating) (EC 2.3.1.0), encoded by BE24_RS13315 and BE24_RS02190 and BE24_RS02195 and BE24_RS13125.
- NADPH + H+ + 5-methyl-3-oxo-hexanoyl-ACP ⇌ NADP + 5-methyl-3-hydroxy-hexanoyl-ACP in the cytosol. 5-methyl-3-oxo-hexanoyl-ACP:NADP+ oxidoreductase (EC 1.1.1.0), encoded by BE24_RS09045 and BE24_RS11170 and BE24_RS13405 and BE24_RS03275 and BE24_RS03315.
- 5-methyl-3-hydroxy-hexanoyl-ACP → H2O + 5-methyl-trans-hex-2-enoyl-ACP in the cytosol. 5-methyl-3-hydroxy-hexanoyl-ACP hydro-lyase (EC 4.2.1.0), no gene assigned.
- NADH + H+ + 5-methyl-trans-hex-2-enoyl-ACP → NAD + 5-methyl-hexanoyl-ACP in the cytosol. 5-methyl-trans-hex-2-enoyl-ACP:NAD+ oxidoreductase (A-specific) (EC 1.3.1.0), encoded by BE24_RS02300.
- Malonyl-acyl-carrierprotein- + 5-methyl-hexanoyl-ACP → CO2 + ACP + 7-methyl-3-oxo-octanoyl-ACP in the cytosol. 5-methyl-hexanoyl-ACP:malonyl-[acyl-carrier-protein] C-acyltransferase (decarboxylating) (EC 2.3.1.0), encoded by BE24_RS13315 and BE24_RS02190 and BE24_RS02195 and BE24_RS13125.
- NADPH + H+ + 7-methyl-3-oxo-octanoyl-ACP ⇌ NADP + 7-methyl-3-hydroxy-octanoyl-ACP in the cytosol. 7-methyl-3-oxo-octanoyl-ACP:NADP+ oxidoreductase (EC 1.1.1.0), encoded by BE24_RS09045 and BE24_RS11170 and BE24_RS13405 and BE24_RS03275 and BE24_RS03315.
- 7-methyl-3-hydroxy-octanoyl-ACP → H2O + 7-methyl-trans-oct-2-enoyl-ACP in the cytosol. 7-methyl-3-hydroxy-octanoyl-ACP hydro-lyase (EC 4.2.1.0), no gene assigned.
- NADH + H+ + 7-methyl-trans-oct-2-enoyl-ACP → NAD + 7-methyl-octanoyl-ACP in the cytosol. 7-methyl-trans-oct-2-enoyl-ACP:NAD+ oxidoreductase (A-specific) (EC 1.3.1.0), encoded by BE24_RS02300.
- Malonyl-acyl-carrierprotein- + 7-methyl-octanoyl-ACP → CO2 + ACP + 9-methyl-3-oxo-decanoyl-ACP in the cytosol. 7-methyl-octanoyl-ACP:malonyl-[acyl-carrier-protein] C-acyltransferase (decarboxylating) (EC 2.3.1.0), encoded by BE24_RS13315 and BE24_RS02190 and BE24_RS02195 and BE24_RS13125.
- NADPH + H+ + 9-methyl-3-oxo-decanoyl-ACP ⇌ NADP + 9-methyl-3-hydroxy-decanoyl-ACP in the cytosol. 9-methyl-3-oxo-decanoyl-ACP:NADP+ oxidoreductase (EC 1.1.1.0), encoded by BE24_RS09045 and BE24_RS11170 and BE24_RS13405 and BE24_RS03275 and BE24_RS03315.
- 9-methyl-3-hydroxy-decanoyl-ACP → H2O + 9-methyl-trans-dec-2-enoyl-ACP in the cytosol. 9-methyl-3-hydroxy-decanoyl-ACP hydro-lyase (EC 4.2.1.0), no gene assigned.
- NADH + H+ + 9-methyl-trans-dec-2-enoyl-ACP → NAD + 9-methyl-decanoyl-ACP in the cytosol. 9-methyl-trans-dec-2-enoyl-ACP:NAD+ oxidoreductase (A-specific) (EC 1.3.1.0), encoded by BE24_RS02300.
- Malonyl-acyl-carrierprotein- + 9-methyl-decanoyl-ACP → CO2 + ACP + 11-methyl-3-oxo-dodecanoyl-ACP in the cytosol. 9-methyl-decanoyl-ACP:malonyl-[acyl-carrier-protein] C-acyltransferase (decarboxylating) (EC 2.3.1.0), encoded by BE24_RS13315 and BE24_RS02190 and BE24_RS02195 and BE24_RS13125.
- NADPH + H+ + 11-methyl-3-oxo-dodecanoyl-ACP ⇌ NADP + 11-methyl-3-hydroxy-dodecanoyl-ACP in the cytosol. 11-methyl-3-oxo-dodecanoyl-ACP:NADP+ oxidoreductase (EC 1.1.1.0), encoded by BE24_RS09045 and BE24_RS11170 and BE24_RS13405 and BE24_RS03275 and BE24_RS03315.
- 11-methyl-3-hydroxy-dodecanoyl-ACP → H2O + 11-methyl-trans-dodec-2-enoyl-ACP in the cytosol. 11-methyl-3-hydroxy-dodecanoyl-ACP hydro-lyase (EC 4.2.1.0), no gene assigned.
- NADH + H+ + 11-methyl-trans-dodec-2-enoyl-ACP → NAD + 11-methyl-dodecanoyl-ACP in the cytosol. 11-methyl-trans-dodec-2-enoyl-ACP:NAD+ oxidoreductase (A-specific) (EC 1.3.1.0), encoded by BE24_RS02300.
- Malonyl-acyl-carrierprotein- + 11-methyl-dodecanoyl-ACP → CO2 + ACP + 13-methyl-3-oxo-tetra-decanoyl-ACP in the cytosol. 11-methyl-dodecanoyl-ACP:malonyl-[acyl-carrier-protein] C-acyltransferase (decarboxylating) (EC 2.3.1.0), encoded by BE24_RS13315 and BE24_RS02190 and BE24_RS02195 and BE24_RS13125.
- NADPH + H+ + 13-methyl-3-oxo-tetra-decanoyl-ACP ⇌ NADP + 13-methyl-3-hydroxy-tetra-decanoyl-ACP in the cytosol. 13-methyl-3-oxo-tetra-decanoyl-ACP:NADP+ oxidoreductase (EC 1.1.1.0), encoded by BE24_RS09045 and BE24_RS11170 and BE24_RS13405 and BE24_RS03275 and BE24_RS03315.
- 13-methyl-3-hydroxy-tetra-decanoyl-ACP → H2O + 13-methyl-trans-tetra-dec-2-enoyl-ACP in the cytosol. 13-methyl-3-hydroxy-tetra-decanoyl-ACP hydro-lyase (EC 4.2.1.0), no gene assigned.
- NADH + H+ + 13-methyl-trans-tetra-dec-2-enoyl-ACP → NAD + 13-methyl-tetra-decanoyl-ACP in the cytosol. 13-methyl-trans-tetra-dec-2-enoyl-ACP:NAD+ oxidoreductase (A-specific) (EC 1.3.1.0), encoded by BE24_RS02300.
- Malonyl-acyl-carrierprotein- + 13-methyl-tetra-decanoyl-ACP → CO2 + ACP + 15-methyl-3-oxo-hexa-decanoyl-ACP in the cytosol. 13-methyl-tetra-decanoyl-ACP:malonyl-[acyl-carrier-protein] C-acyltransferase (decarboxylating) (EC 2.3.1.0), encoded by BE24_RS13315 and BE24_RS02190 and BE24_RS02195 and BE24_RS13125.
- NADPH + H+ + 15-methyl-3-oxo-hexa-decanoyl-ACP ⇌ NADP + 15-methyl-3-hydroxy-hexa-decanoyl-ACP in the cytosol. 15-methyl-3-oxo-hexa-decanoyl-ACP:NADP+ oxidoreductase (EC 1.1.1.0), encoded by BE24_RS09045 and BE24_RS11170 and BE24_RS13405 and BE24_RS03275 and BE24_RS03315.
- 15-methyl-3-hydroxy-hexa-decanoyl-ACP → H2O + 15-methyl-trans-hexa-dec-2-enoyl-ACP in the cytosol. 15-methyl-3-hydroxy-hexa-decanoyl-ACP hydro-lyase (EC 4.2.1.0), no gene assigned.
- NADH + H+ + 15-methyl-trans-hexa-dec-2-enoyl-ACP → NAD + 15-methyl-hexa-decanoyl-ACP in the cytosol. 15-methyl-trans-hexa-dec-2-enoyl-ACP:NAD+ oxidoreductase (A-specific) (EC 1.3.1.0), encoded by BE24_RS02300.
- NADPH + H+ + 4-methyl-3-oxo-pentanoyl-ACP ⇌ NADP + 4-methyl-3-hydroxy-pentanoyl-ACP in the cytosol. 4-methyl-3-oxo-pentanoyl-ACP:NADP+ oxidoreductase (EC 1.1.1.0), encoded by BE24_RS09045 and BE24_RS11170 and BE24_RS13405 and BE24_RS03275 and BE24_RS03315.
- NADPH + H+ + 4-methyl-3-oxo-hexanoyl-ACP ⇌ NADP + 4-methyl-3-hydroxy-hexanoyl-ACP in the cytosol. 4-methyl-3-oxo-hexanoyl-ACP:NADP+ oxidoreductase (EC 1.1.1.0), encoded by BE24_RS09045 and BE24_RS11170 and BE24_RS13405 and BE24_RS03275 and BE24_RS03315.
- 4-methyl-3-hydroxy-hexanoyl-ACP → H2O + 4-methyl-trans-hex-2-enoyl-ACP in the cytosol. 4-methyl-3-hydroxy-hexanoyl-ACP hydro-lyase (EC 4.2.1.0), no gene assigned.
- NADH + H+ + 4-methyl-trans-hex-2-enoyl-ACP → NAD + 4-methyl-hexanoyl-ACP in the cytosol. 4-methyl-trans-hex-2-enoyl-ACP:NAD+ oxidoreductase (A-specific) (EC 1.3.1.0), encoded by BE24_RS02300.
- Malonyl-acyl-carrierprotein- + 4-methyl-hexanoyl-ACP → CO2 + ACP + 6-methyl-3-oxo-octanoyl-ACP in the cytosol. 4-methyl-hexanoyl-ACP:malonyl-[acyl-carrier-protein] C-acyltransferase (decarboxylating) (EC 2.3.1.0), encoded by BE24_RS13315 and BE24_RS02190 and BE24_RS02195 and BE24_RS13125.
- NADPH + H+ + 6-methyl-3-oxo-octanoyl-ACP ⇌ NADP + 6-methyl-3-hydroxy-octanoyl-ACP in the cytosol. 6-methyl-3-oxo-octanoyl-ACP:NADP+ oxidoreductase (EC 1.1.1.0), encoded by BE24_RS09045 and BE24_RS11170 and BE24_RS13405 and BE24_RS03275 and BE24_RS03315.
- 6-methyl-3-hydroxy-octanoyl-ACP → H2O + 6-methyl-trans-oct-2-enoyl-ACP in the cytosol. 6-methyl-3-hydroxy-octanoyl-ACP hydro-lyase (EC 4.2.1.0), no gene assigned.
- NADH + H+ + 6-methyl-trans-oct-2-enoyl-ACP → NAD + 6-methyl-octanoyl-ACP in the cytosol. 6-methyl-trans-oct-2-enoyl-ACP:NAD+ oxidoreductase (A-specific) (EC 1.3.1.0), encoded by BE24_RS02300.
- Malonyl-acyl-carrierprotein- + 6-methyl-octanoyl-ACP → CO2 + ACP + 8-methyl-3-oxo-decanoyl-ACP in the cytosol. 6-methyl-octanoyl-ACP:malonyl-[acyl-carrier-protein] C-acyltransferase (decarboxylating) (EC 2.3.1.0), encoded by BE24_RS13315 and BE24_RS02190 and BE24_RS02195 and BE24_RS13125.
- NADPH + H+ + 8-methyl-3-oxo-decanoyl-ACP ⇌ NADP + 8-methyl-3-hydroxy-decanoyl-ACP in the cytosol. 8-methyl-3-oxo-decanoyl-ACP:NADP+ oxidoreductase (EC 1.1.1.0), encoded by BE24_RS09045 and BE24_RS11170 and BE24_RS13405 and BE24_RS03275 and BE24_RS03315.
- 8-methyl-3-hydroxy-decanoyl-ACP → H2O + 8-methyl-trans-dec-2-enoyl-ACP in the cytosol. 8-methyl-3-hydroxy-decanoyl-ACP hydro-lyase (EC 4.2.1.0), no gene assigned.
- NADH + H+ + 8-methyl-trans-dec-2-enoyl-ACP → NAD + 8-methyl-decanoyl-ACP in the cytosol. 8-methyl-trans-dec-2-enoyl-ACP:NAD+ oxidoreductase (A-specific) (EC 1.3.1.0), encoded by BE24_RS02300.
- Malonyl-acyl-carrierprotein- + 8-methyl-decanoyl-ACP → CO2 + ACP + 10-methyl-3-oxo-dodecanoyl-ACP in the cytosol. 8-methyl-decanoyl-ACP:malonyl-[acyl-carrier-protein] C-acyltransferase (decarboxylating) (EC 2.3.1.0), encoded by BE24_RS13315 and BE24_RS02190 and BE24_RS02195 and BE24_RS13125.
- NADPH + H+ + 10-methyl-3-oxo-dodecanoyl-ACP ⇌ NADP + 10-methyl-3-hydroxy-dodecanoyl-ACP in the cytosol. 10-methyl-3-oxo-dodecanoyl-ACP:NADP+ oxidoreductase (EC 1.1.1.0), encoded by BE24_RS09045 and BE24_RS11170 and BE24_RS13405 and BE24_RS03275 and BE24_RS03315.
- 10-methyl-3-hydroxy-dodecanoyl-ACP → H2O + 10-methyl-trans-dodec-2-enoyl-ACP in the cytosol. 10-methyl-3-hydroxy-dodecanoyl-ACP hydro-lyase (EC 4.2.1.0), no gene assigned.
- NADH + H+ + 10-methyl-trans-dodec-2-enoyl-ACP → NAD + 10-methyl-dodecanoyl-ACP in the cytosol. 10-methyl-trans-dodec-2-enoyl-ACP:NAD+ oxidoreductase (A-specific) (EC 1.3.1.0), encoded by BE24_RS02300.
- Malonyl-acyl-carrierprotein- + 10-methyl-dodecanoyl-ACP → CO2 + ACP + 12-methyl-3-oxo-tetra-decanoyl-ACP in the cytosol. 10-methyl-dodecanoyl-ACP:malonyl-[acyl-carrier-protein] C-acyltransferase (decarboxylating) (EC 2.3.1.0), encoded by BE24_RS13315 and BE24_RS02190 and BE24_RS02195 and BE24_RS13125.
- NADPH + H+ + 12-methyl-3-oxo-tetra-decanoyl-ACP ⇌ NADP + 12-methyl-3-hydroxy-tetra-decanoyl-ACP in the cytosol. 12-methyl-3-oxo-tetra-decanoyl-ACP:NADP+ oxidoreductase (EC 1.1.1.0), encoded by BE24_RS09045 and BE24_RS11170 and BE24_RS13405 and BE24_RS03275 and BE24_RS03315.
- 12-methyl-3-hydroxy-tetra-decanoyl-ACP → H2O + 12-methyl-trans-tetra-dec-2-enoyl-ACP in the cytosol. 12-methyl-3-hydroxy-tetra-decanoyl-ACP hydro-lyase (EC 4.2.1.0), no gene assigned.
- NADH + H+ + 12-methyl-trans-tetra-dec-2-enoyl-ACP → NAD + 12-methyl-tetra-decanoyl-ACP in the cytosol. 12-methyl-trans-tetra-dec-2-enoyl-ACP:NAD+ oxidoreductase (A-specific) (EC 1.3.1.0), encoded by BE24_RS02300.
- Malonyl-acyl-carrierprotein- + 12-methyl-tetra-decanoyl-ACP → CO2 + ACP + 14-methyl-3-oxo-hexa-decanoyl-ACP in the cytosol. 12-methyl-tetra-decanoyl-ACP:malonyl-[acyl-carrier-protein] C-acyltransferase (decarboxylating) (EC 2.3.1.0), encoded by BE24_RS13315 and BE24_RS02190 and BE24_RS02195 and BE24_RS13125.
- NADPH + H+ + 14-methyl-3-oxo-hexa-decanoyl-ACP ⇌ NADP + 14-methyl-3-hydroxy-hexa-decanoyl-ACP in the cytosol. 14-methyl-3-oxo-hexa-decanoyl-ACP:NADP+ oxidoreductase (EC 1.1.1.0), encoded by BE24_RS09045 and BE24_RS11170 and BE24_RS13405 and BE24_RS03275 and BE24_RS03315.
- 14-methyl-3-hydroxy-hexa-decanoyl-ACP → H2O + 14-methyl-trans-hexa-dec-2-enoyl-ACP in the cytosol. 14-methyl-3-hydroxy-hexa-decanoyl-ACP hydro-lyase (EC 4.2.1.0), no gene assigned.
- NADH + H+ + 14-methyl-trans-hexa-dec-2-enoyl-ACP → NAD + 14-methyl-hexa-decanoyl-ACP in the cytosol. 14-methyl-trans-hexa-dec-2-enoyl-ACP:NAD+ oxidoreductase (A-specific) (EC 1.3.1.0), encoded by BE24_RS02300.
- Citrate ⇌ Isocitrate in the cytosol. citrate hydroxymutase (EC 4.2.1.3), encoded by BE24_RS03890.
- → DNA replication in the cytosol. DNA replication, encoded by BE24_RS05795 and BE24_RS04560 and BE24_RS03915 and BE24_RS12585 and BE24_RS03165 and BE24_RS06895 and BE24_RS07650 and BE24_RS03375 and BE24_RS05880 and BE24_RS05375 and BE24_RS12020 and BE24_RS12045 and BE24_RS12025 and BE24_RS07150 and BE24_RS12040 and BE24_RS04635 and BE24_RS13245 and BE24_RS03290 and BE24_RS04640 and BE24_RS04970 and BE24_RS03910.
- H2O + gly-asp-L ⇌ Glycine + L-Aspartate in the cytosol. aminopeptidase (EC 3.4.13.18), encoded by BE24_RS07075 or BE24_RS02010 or BE24_RS04805.